Path2Models BMID000000140413: Purine metabolism
Organism: Pirellula staleyi (strain ATCC 27377 / DSM 6068 / ICPB 4128)
75 reactions and 47 genes.
The model assigns no subsystems; reactions are grouped by the KEGG pathway of their KEGG reaction, so a group may be only a fragment of its pathway. Arrows are two-way because the pipeline did not curate directions.

- pyruvate + ATP <=> H(+) + ADP + phosphoenolpyruvate in the intracellular. ATP:pyruvate 2-O-phosphotransferase (EC 2.7.1.40), encoded by Psta_4370 or Psta_0522.
- H(+) + pyruvate + GTP <=> H(+) + GDP(2-) + phosphoenolpyruvate in the intracellular. GTP:pyruvate 2-O-phosphotransferase (EC 2.7.1.40), encoded by Psta_4370 or Psta_0522.
- thioredoxin + GDP(2-) <=> thioredoxin disulfide + H2O + dGDP in the intracellular. 2'-Deoxyguanosine 5'-diphosphate:oxidized-thioredoxin 2'-oxidoreductase (EC 1.17.4.1), encoded by Psta_0580 or Psta_1277 or Psta_1278.
- dGDP + ADP <=> ATP + dGMP(2-) in the intracellular. ATP:dGMP phosphotransferase (EC 2.7.4.12, 2.7.4.8), encoded by Psta_3125.
- H2O + dGMP(2-) <=> 2'-deoxyguanosine + phosphate in the intracellular. 2'-Deoxyguanosine 5'-monophosphate phosphohydrolase (EC 3.1.3.2, 3.1.3.31, 3.1.3.5, 3.1.3.6, 3.6.1.11), encoded by Psta_2815 or Psta_3952.
- guanine + 2-deoxy-alpha-D-ribose 1-phosphate(2-) <=> 2'-deoxyguanosine + phosphate in the intracellular. Deoxyguanosine:orthophosphate ribosyltransferase (EC 2.4.2.1, 2.4.2.4), encoded by Psta_3240.
- H2O + dGTP(3-) <=> H(+) + triphosphate(4-) + 2'-deoxyguanosine in the intracellular. dGTP triphosphohydrolase (EC 3.1.5.1), encoded by Psta_0926.
- H(+) + dGMP(2-) + ADP <=> ATP + 2'-deoxyguanosine in the intracellular. ATP:deoxyguanosine 5'-phosphotransferase (EC 2.7.1.113, 2.7.1.74), encoded by Psta_2815 or Psta_3952.
- H2O + dGTP(3-) <=> H(+) + diphosphate(3-) + dGMP(2-) in the intracellular. 2'-Deoxyguanosine 5'-triphosphate diphosphohydrolase (EC 3.5.4.25, 3.6.1.-, 3.6.1.19, 3.6.1.23, 3.6.1.55, 3.6.1.56), encoded by Psta_2079.
- H2O + L-glutamine zwitterion + 5-phosphoribosyl diphosphate <=> diphosphate(3-) + 5-phosphonato-D-ribosylaminium(1-) + L-glutamate in the intracellular. 5-phosphoribosylamine:diphosphate phospho-alpha-D-ribosyltransferase (glutamate-amidating) (EC 2.4.2.14), encoded by Psta_2159.
- H2O + 5'-xanthylate(2-) + ATP + L-glutamine zwitterion <=> 2 H(+) + diphosphate(3-) + GMP(3-) + AMP + L-glutamate in the intracellular. Xanthosine-5'-phosphate:L-glutamine amido-ligase (AMP-forming) (EC 6.3.4.1, 6.3.5.2), encoded by Psta_2814.
- H2O + ATP + L-glutamine zwitterion + N(2)-formyl-N(1)-(5-phospho-D-ribosyl)glycinamide(2-) <=> H(+) + 2-(Formamido)-N1-(5-prime-phosphoribosyl)acetamidine + ADP + L-glutamate + phosphate in the intracellular. 5'-Phosphoribosylformylglycinamide:L-glutamine amido-ligase (ADP-forming) (EC 6.3.5.3), encoded by Psta_1059 or Psta_1060.
- H(+) + ATP + 2-(Formamido)-N1-(5-prime-phosphoribosyl)acetamidine <=> H(+) + 5-amino-1-(5-phosphonato-D-ribosyl)imidazol-3-ium + ADP + phosphate in the intracellular. 2-(Formamido)-N1-(5-phosphoribosyl)acetamidine cyclo-ligase (ADP-forming) (EC 6.3.3.1), encoded by Psta_2161.
- 2 H(+) + 5-carboxylatoamino-1-(5-O-phosphonato-D-ribosyl)imidazole(3-) + ADP + phosphate <=> ATP + 5-amino-1-(5-phosphonato-D-ribosyl)imidazol-3-ium + bicarbonate in the intracellular. 5-amino-1-(5-phospho-D-ribosyl)imidazole:carbon-dioxide ligase (ADP-forming) (EC 6.3.4.18), encoded by Psta_0494.
- 2 H(+) + diphosphate(3-) + GMP(3-) + AMP <=> NH4(+) + 5'-xanthylate(2-) + ATP in the intracellular. Xanthosine-5'-phosphate:ammonia ligase (AMP-forming) (EC 6.3.4.1, 6.3.5.2), encoded by Psta_2814.
- H(+) + NADH(2-) + 5'-xanthylate(2-) <=> IMP(2-) + H2O + NAD(+) in the intracellular. IMP:NAD+ oxidoreductase (EC 1.1.1.205), encoded by Psta_4277.
- H(+) + IMP(2-) + L-aspartate(1-) + GTP <=> 2 H(+) + GDP(2-) + N(6)-(1,2-dicarboxylatoethyl)-AMP(4-) + phosphate in the intracellular. IMP:L-aspartate ligase (GDP-forming) (EC 6.3.4.4), encoded by Psta_0099.
- AMP + fumarate(2-) <=> N(6)-(1,2-dicarboxylatoethyl)-AMP(4-) in the intracellular. N6-(1,2-dicarboxyethyl)AMP AMP-lyase (fumarate-forming) (EC 4.3.2.2), encoded by Psta_4031.
- H(+) + GMP(3-) + ATP <=> GDP(2-) + ADP in the intracellular. ATP:GMP phosphotransferase (EC 2.7.4.8), encoded by Psta_3125.
- A 3'-phosphopolynucleotide + phosphate <=> GDP(2-) + A 3'-phosphopolynucleotide in the intracellular. polyribonucleotide:phosphate guanylyltransferase (EC 2.7.7.8), encoded by Psta_4007.
- A 3'-phosphopolynucleotide + phosphate <=> A 3'-phosphopolynucleotide + ADP in the intracellular. polyribonucleotide:phosphate adenylyltransferase (EC 2.7.7.8), encoded by Psta_4007.
- ATP + A 3'-phosphopolynucleotide <=> diphosphate(3-) + A 3'-phosphopolynucleotide in the intracellular. ATP:polynucleotide adenylyltransferase (EC 2.7.7.19, 2.7.7.48, 2.7.7.6), encoded by Psta_2550 or Psta_2551 or Psta_2625 or Psta_3124 or Psta_3991.
- A 3'-phosphopolynucleotide + GTP <=> diphosphate(3-) + A 3'-phosphopolynucleotide in the intracellular. GTP:RNA guanylyltransferase (DNA-directed) (EC 2.7.7.48, 2.7.7.6), encoded by Psta_2550 or Psta_2551 or Psta_2625 or Psta_3124 or Psta_3991.
- ATP <=> diphosphate(3-) + 3',5'-cyclic AMP(1-) in the intracellular. ATP diphosphate-lyase (cyclizing; 3',5'-cyclic-AMP-forming) (EC 4.6.1.1), encoded by Psta_0158.
- diphosphate(3-) + DNA <=> dATP + DNA in the intracellular. Deoxyadenosine 5'-triphosphate:DNA deoxynucleotidyltransferase (DNA-directed) (EC 2.7.7.7), encoded by Psta_1042 or Psta_2096 or Psta_2313 or Psta_2525 or Psta_3122 or Psta_3785.
- ATP + dADP <=> dATP + ADP in the intracellular. ATP:dADP phosphotransferase (EC 2.7.4.6), encoded by Psta_0522 or Psta_4370.
- pyruvate + dATP <=> H(+) + dADP + phosphoenolpyruvate in the intracellular. dATP:pyruvate 2-O-phosphotransferase (EC 2.7.1.40), encoded by Psta_4370 or Psta_0522.
- thioredoxin + ADP <=> thioredoxin disulfide + H2O + dADP in the intracellular. 2'-Deoxyadenosine 5'-diphosphate:oxidized-thioredoxin 2'-oxidoreductase (EC 1.17.4.1), encoded by Psta_0580 or Psta_1277 or Psta_1278.
- dADP + ADP <=> ATP + dAMP in the intracellular. ATP:dAMP phosphotransferase (EC 2.7.4.11, 2.7.4.3), encoded by Psta_2621.
- H2O + dAMP <=> 2'-deoxyadenosine + phosphate in the intracellular. 2'-Deoxyadenosine 5'-monophosphate phosphohydrolase (EC 3.1.3.5), encoded by Psta_2815 or Psta_3952.
- adenine + 2-deoxy-alpha-D-ribose 1-phosphate(2-) <=> 2'-deoxyadenosine + phosphate in the intracellular. Deoxyadenosine:orthophosphate ribosyltransferase (EC 2.4.2.1, 2.4.2.4), encoded by Psta_3240.
- H(+) + dAMP + ADP <=> ATP + 2'-deoxyadenosine in the intracellular. ATP:deoxyadenosine 5'-phosphotransferase (EC 2.7.1.74, 2.7.1.76), encoded by Psta_2815 or Psta_3952.
- pyruvate + dGTP(3-) <=> H(+) + dGDP + phosphoenolpyruvate in the intracellular. dGTP:pyruvate 2-O-phosphotransferase (EC 2.7.1.40), encoded by Psta_4370 or Psta_0522.
- H(+) + ATP + dGDP <=> dGTP(3-) + ADP in the intracellular. ATP:dGDP phosphotransferase (EC 2.7.4.6), encoded by Psta_0522 or Psta_4370.
- diphosphate(3-) + DNA <=> dGTP(3-) + DNA in the intracellular. Deoxyguanosine 5'-triphosphate:DNA deoxynucleotidyltransferase (DNA-directed) (EC 2.7.7.7), encoded by Psta_1042 or Psta_2096 or Psta_2313 or Psta_2525 or Psta_3122 or Psta_3785.
- adenine + 5-phosphoribosyl diphosphate <=> diphosphate(3-) + AMP in the intracellular. AMP:diphosphate phospho-D-ribosyltransferase (EC 2.4.2.7, 2.4.2.8), encoded by Psta_3613.
- hypoxanthine + 5-phosphoribosyl diphosphate <=> diphosphate(3-) + IMP(2-) in the intracellular. IMP:diphosphate phospho-D-ribosyltransferase (EC 2.4.2.8), encoded by Psta_1642.
- inosine + phosphate <=> IMP(2-) + H2O in the intracellular. Inosine 5'-monophosphate phosphohydrolase (EC 3.1.3.1, 3.1.3.31, 3.1.3.5), encoded by Psta_2815 or Psta_3952.
- H2O + ITP(3-) <=> H(+) + diphosphate(3-) + IMP(2-) in the intracellular. Inosine 5'-triphosphate pyrophosphohydrolase (EC 3.6.1.-, 3.6.1.19, 3.6.1.8), encoded by Psta_2079.
- IMP(2-) + H2O <=> 5-formamido-1-(5-phospho-D-ribosyl)imidazole-4-carboxamide(2-) in the intracellular. IMP 1,2-hydrolase (decyclizing) (EC 2.1.2.3, 3.5.4.10), encoded by Psta_0079.
- 10-formyltetrahydrofolate(2-) + 5-amino-1-(5-phospho-D-ribosyl)imidazole-4-carboxamide(2-) <=> 5-formamido-1-(5-phospho-D-ribosyl)imidazole-4-carboxamide(2-) + (6S)-5,6,7,8-tetrahydrofolate in the intracellular. 10-Formyltetrahydrofolate:5'-phosphoribosyl-5-amino-4-imidazolecarboxamide formyltransferase (EC 2.1.2.3), encoded by Psta_0079 or Psta_3276.
- ATP + 5-amino-1-(5-phospho-D-ribosyl)imidazole-4-carboxamide(2-) + formate <=> 5-formamido-1-(5-phospho-D-ribosyl)imidazole-4-carboxamide(2-) + ADP + phosphate in the intracellular. 5-formaminoimidazole-4-carboxamide-1-beta-D-ribofuranosyl 5'-monophosphate synthetase (EC 6.3.4.-), encoded by Psta_0079.
- H(+) + N(2)-formyl-N(1)-(5-phospho-D-ribosyl)glycinamide(2-) + (6S)-5,6,7,8-tetrahydrofolate <=> 10-formyltetrahydrofolate(2-) + N(1)-(5-phospho-D-ribosyl)glycinamide(1-) in the intracellular. 10-Formyltetrahydrofolate:5'-phosphoribosylglycinamide formyltransferase (EC 2.1.2.2), encoded by Psta_3276 or Psta_0079.
- H(+) + N(1)-(5-phospho-D-ribosyl)glycinamide(1-) + ADP + phosphate <=> glycine + ATP + 5-phosphonato-D-ribosylaminium(1-) in the intracellular. 5-Phospho-D-ribosylamine:glycine ligase (ADP-forming) (EC 6.3.4.13), encoded by Psta_2938.
- hypoxanthine + D-ribose 5-phosphate <=> IMP(2-) + H2O in the intracellular. 5'-Inosinate phosphoribohydrolase (EC 3.2.2.12), encoded by Psta_1642.
- 9H-xanthine + 5-phosphoribosyl diphosphate <=> diphosphate(3-) + 5'-xanthylate(2-) in the intracellular. XMP:pyrophosphate phosphoribosyltransferase (EC 2.4.2.22, 2.4.2.8), encoded by Psta_1642.
- guanine + 5-phosphoribosyl diphosphate <=> diphosphate(3-) + GMP(3-) in the intracellular. GMP:diphosphate 5-phospho-alpha-D-ribosyltransferase (EC 2.4.2.22, 2.4.2.7, 2.4.2.8), encoded by Psta_1642 or Psta_3613.
- guanosine + phosphate <=> GMP(3-) + H2O in the intracellular. Guanosine 5'-monophosphate phosphohydrolase (EC 3.1.3.1, 3.1.3.2, 3.1.3.25, 3.1.3.31, 3.1.3.5, 3.1.3.6, 3.6.1.11), encoded by Psta_2815 or Psta_3952.
- H2O + GTP <=> H(+) + diphosphate(3-) + GMP(3-) in the intracellular. GTP diphosphohydrolase (diphosphate-forming) (EC 3.5.4.25, 3.6.1.19, 3.6.1.55, 3.6.1.8, 3.6.1.9), encoded by Psta_2079.
- H(+) + ATP + sulfate <=> diphosphate(3-) + adenosine 5'-phosphosulfate in the intracellular. ATP:sulfate adenylyltransferase (EC 2.7.7.4), encoded by Psta_2029 or Psta_2030.
- H(+) + 3'-phosphoadenosine-5'-phosphosulfate + ADP <=> adenosine 5'-phosphosulfate + ATP in the intracellular. ATP:adenylylsulfate 3'-phosphotransferase (EC 2.7.1.25), encoded by Psta_0989 or Psta_2029.
- H(+) + diphosphate(3-) + 5'-xanthylate(2-) <=> XTP(3-) + H2O in the intracellular. XTP pyrophosphohydrolase (EC 3.6.1.-, 3.6.1.19), encoded by Psta_2079.
- dITP + H2O <=> H(+) + diphosphate(3-) + dIMP in the intracellular. 2'-Deoxyinosine-5'-triphosphate pyrophosphohydrolase (EC 3.6.1.-, 3.6.1.19), encoded by Psta_2079.
- diphosphate(3-) + 3',5'-cyclic GMP(1-) <=> GTP in the intracellular. GTP diphosphate-lyase (cyclizing; 3',5'-cyclic-GMP-forming) (EC 4.6.1.1, 4.6.1.2), encoded by Psta_0158.
- 5-phosphoribosyl diphosphate + 5-amino-4-imidazolecarboxyamide <=> diphosphate(3-) + 5-amino-1-(5-phospho-D-ribosyl)imidazole-4-carboxamide(2-) in the intracellular. 1-(5'-Phosphoribosyl)-5-amino-4-imidazolecarboxamide:pyrophosphate phosphoribosyltransferase (EC 2.4.2.7), encoded by Psta_3613.
- (2S)-2-[5-amino-1-(5-O-phosphonato-beta-D-ribosyl)imidazole-4-carboxamido]succinate <=> 5-amino-1-(5-phospho-D-ribosyl)imidazole-4-carboxamide(2-) + fumarate(2-) in the intracellular. 1-(5'-Phosphoribosyl)-5-amino-4-(N-succinocarboxamide)-imidazole AMP-lyase (EC 4.3.2.2), encoded by Psta_4031.
- H2O + 5'-xanthylate(2-) <=> xanthosine + phosphate in the intracellular. Xanthosine 5'-phosphate phosphohydrolase (EC 3.1.3.5), encoded by Psta_2815 or Psta_3952.
- 9H-xanthine + alpha-D-ribose 1-phosphate(2-) <=> xanthosine + phosphate in the intracellular. Xanthosine:orthophosphate ribosyltransferase (EC 2.4.2.-, 2.4.2.1), encoded by Psta_3240.
- H(+) + GTP + ADP <=> ATP + GDP(2-) in the intracellular. ATP:GDP phosphotransferase (EC 2.7.4.6, 2.7.4.8), encoded by Psta_0522 or Psta_4370.
- H(+) + AMP + 5-phosphoribosyl diphosphate <=> ATP + D-ribose 5-phosphate in the intracellular. ATP:D-ribose-5-phosphate diphosphotransferase (EC 2.7.6.1), encoded by Psta_2675.
- H2O + ADP-D-ribose <=> 2 H(+) + AMP + D-ribose 5-phosphate in the intracellular. ADP-ribose ribophosphohydrolase (EC 3.6.1.-, 3.6.1.13, 3.6.1.21, 3.6.1.53), encoded by Psta_1581.
- H(+) + (2S)-2-[5-amino-1-(5-O-phosphonato-beta-D-ribosyl)imidazole-4-carboxamido]succinate + ADP + phosphate <=> ATP + L-aspartate(1-) + 5-amino-1-(5-phosphonato-D-ribosyl)imidazole-4-carboxylate in the intracellular. 1-(5-Phosphoribosyl)-5-amino-4-carboxyimidazole:L-aspartate ligase (ADP-forming) (EC 6.3.2.6), encoded by Psta_4309.
- 5-amino-1-(5-phosphonato-D-ribosyl)imidazole-4-carboxylate <=> 5-carboxylatoamino-1-(5-O-phosphonato-D-ribosyl)imidazole(3-) in the intracellular. 5-carboxyamino-1-(5-phospho-D-ribosyl)imidazole carboxymutase (EC 5.4.99.18), encoded by Psta_0493.
- ATP + ADP <=> ATP + ADP in the intracellular. ATP:ADP phosphatransferase (EC 2.4.2.12, 2.7.4.6, 3.6.4.10), encoded by Psta_0522 or Psta_4370.
- AMP + ATP <=> 2 ADP in the intracellular. ATP:AMP phosphotransferase (EC 2.7.4.3), encoded by Psta_2621.
- hypoxanthine + 2-deoxy-alpha-D-ribose 1-phosphate(2-) <=> phosphate + 2'-deoxyinosine in the intracellular. Deoxyinosine:orthophosphate ribosyltransferase (EC 2.4.2.1, 2.4.2.4), encoded by Psta_3240.
- H(+) + ATP + IDP <=> ITP(3-) + ADP in the intracellular. ATP:IDP phosphotransferase (EC 2.7.4.6), encoded by Psta_0522.
- 2 H(+) + guanosine 3',5'-bis(diphosphate) + phosphate <=> H(+) + guanosine 3'-diphosphate 5'-triphosphate + H2O in the intracellular. guanosine 3'-diphosphate 5'-triphosphate 5'-phosphohydrolase (EC 3.6.1.11, 3.6.1.40), encoded by Psta_3550.
- dIDP + ATP <=> dITP + ADP in the intracellular. ATP:dIDP phosphotransferase (EC 2.7.4.6), encoded by Psta_0522.
- H(+) + AMP + ADP <=> adenosine + ATP in the intracellular. ATP:adenosine 5'-phosphotransferase (EC 2.7.1.20, 2.7.1.74), encoded by Psta_2815 or Psta_3952.
- adenosine + phosphate <=> AMP + H2O in the intracellular. Adenosine 5'-monophosphate phosphohydrolase (EC 3.1.3.1, 3.1.3.2, 3.1.3.31, 3.1.3.5, 3.1.3.6, 3.6.1.11, 3.6.1.5, 3.6.1.9), encoded by Psta_2815 or Psta_3952.
- adenosine + phosphate <=> adenine + alpha-D-ribose 1-phosphate(2-) in the intracellular. Adenosine:phosphate alpha-D-ribosyltransferase (EC 2.4.2.1, 2.4.2.28), encoded by Psta_3240.
- H2O + adenosine <=> adenine + beta-D-ribose in the intracellular. Adenosine ribohydrolase (EC 3.2.2.1, 3.2.2.7, 3.2.2.8), encoded by Psta_3240.
- hypoxanthine + alpha-D-ribose 1-phosphate(2-) <=> inosine + phosphate in the intracellular. inosine:phosphate alpha-D-ribosyltransferase (EC 2.4.2.1, 2.4.2.15, 2.4.2.44), encoded by Psta_3240.
- guanine + alpha-D-ribose 1-phosphate(2-) <=> guanosine + phosphate in the intracellular. guanosine:phosphate alpha-D-ribosyltransferase (EC 2.4.2.1, 2.4.2.15), encoded by Psta_3240.